Transport, Outer Membrane Porin in Escherichia coli (genome 562.54943) (part 1 of 2)
Subsystem of BiGGr 562_54943, a genome-scale metabolic model of Escherichia coli (genome 562.54943). It holds 268 reactions and 9 genes.
The model file names no subsystems; reactions are grouped by the subsystem or pathway that their identifiers have in BiGG, VMH, KEGG or MetaCyc, so a group may be only a fragment of its pathway.

reaction | equation | compartment | EC | gene rule | PMID
26DAHtex: meso-2,6-Diaminoheptanedioate transport via diffusion (extracellular to periplasm) | meso-2,6-diaminopimelic acid dizwitterion [extracellular space] <-> meso-2,6-diaminopimelic acid dizwitterion [periplasm] | several | - | PLFGEGPH_00238 or PLFGEGPH_00827 or PLFGEGPH_01282 or PLFGEGPH_02128 | -
HCINNMtex: 3-hydroxycinnamic acid transport via diffusion (extracellular to periplasm) | trans-3-coumarate [extracellular space] <-> trans-3-coumarate [periplasm] | several | - | PLFGEGPH_00238 or PLFGEGPH_00827 or PLFGEGPH_01282 or PLFGEGPH_02128 | -
HPPPNtex: 3-(3-hydroxyphenyl)propionate transport via diffusion (extracellular to periplasm) | 3-(3-hydroxyphenyl)propanoate [extracellular space] <-> 3-(3-hydroxyphenyl)propanoate [periplasm] | several | - | PLFGEGPH_00827 or PLFGEGPH_01282 or PLFGEGPH_02128 or PLFGEGPH_00238 | -
ACtex: Acetate transport via diffusion (extracellular to periplasm) | acetate [extracellular space] <-> acetate [periplasm] | several | - | PLFGEGPH_00238 or PLFGEGPH_00827 or PLFGEGPH_01282 or PLFGEGPH_02128 | -
ACALDtex: acetaldehyde transport via diffusion (extracellular to periplasm) | acetaldehyde [extracellular space] <-> acetaldehyde [periplasm] | several | - | PLFGEGPH_00238 or PLFGEGPH_00827 or PLFGEGPH_01282 or PLFGEGPH_02128 | -
ACMANAtex: N-acetyl-D-mannosamine transport via diffusion (extracellular to periplasm) | N-acetyl-D-mannosamine [extracellular space] <-> N-acetyl-D-mannosamine [periplasm] | several | - | PLFGEGPH_02128 or PLFGEGPH_00238 or PLFGEGPH_00827 or PLFGEGPH_01282 | -
GLUtex: L-glutamate transport via diffusion (extracellular to periplasm) | L-glutamate(1-) [extracellular space] <-> L-glutamate(1-) [periplasm] | several | - | PLFGEGPH_00238 or PLFGEGPH_00827 or PLFGEGPH_01282 or PLFGEGPH_02128 | -
GLYtex: Glycine transport via diffusion (extracellular to periplasm) | glycine [extracellular space] <-> glycine [periplasm] | several | - | PLFGEGPH_00238 or PLFGEGPH_00827 or PLFGEGPH_01282 or PLFGEGPH_02128 | -
GLYALDtex: Glyceraldehyde transport via diffusion (extracellular to periplasm) | D-glyceraldehyde [extracellular space] <-> D-glyceraldehyde [periplasm] | several | - | PLFGEGPH_00238 or PLFGEGPH_00827 or PLFGEGPH_01282 or PLFGEGPH_02128 | -
GLYBtex: Glycine betaine transport via diffusion (extracellular to periplasm) | glycine betaine [extracellular space] <-> glycine betaine [periplasm] | several | - | PLFGEGPH_00238 or PLFGEGPH_00827 or PLFGEGPH_01282 or PLFGEGPH_02128 | -
GLYCtex: glycerol transport via diffusion (extracellular to periplasm) | glycerol [extracellular space] <-> glycerol [periplasm] | several | - | PLFGEGPH_00238 or PLFGEGPH_00827 or PLFGEGPH_01282 or PLFGEGPH_02128 | -
GLYC3Ptex: Glycerol-3-phosphate transport via diffusion (extracellular to periplasm) | sn-glycerol 3-phosphate(2-) [extracellular space] <-> sn-glycerol 3-phosphate(2-) [periplasm] | several | - | PLFGEGPH_00238 or PLFGEGPH_00827 or PLFGEGPH_01282 or PLFGEGPH_02128 | -
GLYCLTtex: glycolate transport via diffusion (extracellular to periplasm) | glycolate [extracellular space] <-> glycolate [periplasm] | several | - | PLFGEGPH_00238 or PLFGEGPH_00827 or PLFGEGPH_01282 or PLFGEGPH_02128 | -
GTPtex: GTP transport via diffusion (extracellular to periplasm) | GTP(4-) [extracellular space] <-> GTP(4-) [periplasm] | several | - | PLFGEGPH_01282 or PLFGEGPH_02128 or PLFGEGPH_00238 or PLFGEGPH_00827 | -
Htex: proton transport via diffusion (extracellular to periplasm) | hydron [extracellular space] <-> hydron [periplasm] | several | - | PLFGEGPH_00238 or PLFGEGPH_00827 or PLFGEGPH_01282 or PLFGEGPH_02128 | -
H2tex: hydrogen transport via diffusion (extracellular to periplasm) | dihydrogen [extracellular space] <-> dihydrogen [periplasm] | several | - | PLFGEGPH_00238 or PLFGEGPH_00827 or PLFGEGPH_01282 or PLFGEGPH_02128 | -
H2Otex: H2O transport via diffusion (extracellular to periplasm) | H2O [extracellular space] <-> H2O [periplasm] | several | - | PLFGEGPH_03790 or PLFGEGPH_01225 or PLFGEGPH_00855 or PLFGEGPH_02128 or PLFGEGPH_00238 or PLFGEGPH_01282 or PLFGEGPH_00827 | -
DAPtex: 1,5-Diaminopentane transport via diffusion (extracellular to periplasm) | cadaverine(2+) [extracellular space] <-> cadaverine(2+) [periplasm] | several | - | PLFGEGPH_00238 or PLFGEGPH_00827 or PLFGEGPH_01282 or PLFGEGPH_02128 | -
12PPDStex: (S)-Propane-1,2-diol transport via diffusion (extracellular to periplasm) | (S)-propane-1,2-diol [extracellular space] <-> (S)-propane-1,2-diol [periplasm] | several | - | PLFGEGPH_00238 or PLFGEGPH_00827 or PLFGEGPH_01282 or PLFGEGPH_02128 | -
DDGLCNtex: 2-dehydro-3-deoxy-D-gluconate transport via diffusion (extracellular to periplasm) | 2-dehydro-3-deoxy-D-gluconate [extracellular space] <-> 2-dehydro-3-deoxy-D-gluconate [periplasm] | several | - | PLFGEGPH_00238 or PLFGEGPH_00827 or PLFGEGPH_01282 or PLFGEGPH_02128 | -
GALURtex: D-galacturonate transport via diffusion (extracellular to periplasm) | aldehydo-D-galacturonate [extracellular space] <-> aldehydo-D-galacturonate [periplasm] | several | - | PLFGEGPH_00238 or PLFGEGPH_00827 or PLFGEGPH_01282 or PLFGEGPH_02128 | -
GALtex: D-galactose transport via diffusion (extracellular to periplasm) | alpha-D-galactose [extracellular space] <-> alpha-D-galactose [periplasm] | several | - | PLFGEGPH_00238 or PLFGEGPH_00827 or PLFGEGPH_01282 or PLFGEGPH_02128 | -
GALCTtex: D-galactarte transport via diffusion (extracellular to periplasm) | galactarate(2-) [extracellular space] <-> galactarate(2-) [periplasm] | several | - | PLFGEGPH_00238 or PLFGEGPH_00827 or PLFGEGPH_01282 or PLFGEGPH_02128 | -
GALCTNtex: D-galactonate transport via diffusion (extracellular to periplasm) | D-galactonate [extracellular space] <-> D-galactonate [periplasm] | several | - | PLFGEGPH_00238 or PLFGEGPH_00827 or PLFGEGPH_01282 or PLFGEGPH_02128 | -
GALTtex: Galactitol transport via diffusion (extracellular to periplasm) | galactitol [extracellular space] <-> galactitol [periplasm] | several | - | PLFGEGPH_00238 or PLFGEGPH_00827 or PLFGEGPH_01282 or PLFGEGPH_02128 | -
GAMtex: D-glucosamine transport via diffusion (extracellular to periplasm) | 2-ammonio-2-deoxy-D-glucopyranose [extracellular space] <-> 2-ammonio-2-deoxy-D-glucopyranose [periplasm] | several | - | PLFGEGPH_00238 or PLFGEGPH_00827 or PLFGEGPH_01282 or PLFGEGPH_02128 | -
GBBTNtex: gamma-butyrobetaine transport via diffusion (extracellular to periplasm) | 4-(trimethylammonio)butanoate [extracellular space] <-> 4-(trimethylammonio)butanoate [periplasm] | several | - | PLFGEGPH_00238 or PLFGEGPH_00827 or PLFGEGPH_01282 or PLFGEGPH_02128 | -
INDOLEtex: Indole transport via diffusion (extracellular to periplasm) | 3H-indole [extracellular space] <-> 3H-indole [periplasm] | several | - | PLFGEGPH_00238 or PLFGEGPH_00827 or PLFGEGPH_01282 or PLFGEGPH_02128 | -
L_LACtex: L-lactate transport via diffusion (extracellular to periplasm) | (S)-lactate [extracellular space] <-> (S)-lactate [periplasm] | several | - | PLFGEGPH_00827 or PLFGEGPH_01282 or PLFGEGPH_02128 or PLFGEGPH_00238 | -
HIStex: L-histidine transport via diffusion (extracellular to periplasm) | L-histidine zwitterion [extracellular space] <-> L-histidine zwitterion [periplasm] | several | - | PLFGEGPH_00238 or PLFGEGPH_00827 or PLFGEGPH_01282 or PLFGEGPH_02128 | -
HXAtex: Hexanoate transport via diffusion (extracellular to periplasm) | hexanoate [extracellular space] <-> hexanoate [periplasm] | several | - | PLFGEGPH_00238 or PLFGEGPH_00827 or PLFGEGPH_01282 or PLFGEGPH_02128 | -
HYXNtex: Hypoxanthine transport via diffusion (extracellular to periplasm) | hypoxanthine [extracellular space] <-> hypoxanthine [periplasm] | several | - | PLFGEGPH_02128 or PLFGEGPH_00238 or PLFGEGPH_00827 or PLFGEGPH_01282 | -
IDONtex: L-idonate transport via diffusion (extracellular to periplasm) | L-idonate [extracellular space] <-> L-idonate [periplasm] | several | - | PLFGEGPH_00238 or PLFGEGPH_00827 or PLFGEGPH_01282 or PLFGEGPH_02128 | -
ILEtex: L-isoleucine transport via diffusion (extracellular to periplasm) | L-isoleucine zwitterion [extracellular space] <-> L-isoleucine zwitterion [periplasm] | several | - | PLFGEGPH_00238 or PLFGEGPH_00827 or PLFGEGPH_01282 or PLFGEGPH_02128 | -
INSTtex: inositol transport via diffusion (extracellular to periplasm) | myo-inositol [extracellular space] <-> myo-inositol [periplasm] | several | - | PLFGEGPH_00238 or PLFGEGPH_00827 or PLFGEGPH_01282 or PLFGEGPH_02128 | -
Ktex: potassium transport via diffusion (extracellular to periplasm) | potassium(1+) [extracellular space] <-> potassium(1+) [periplasm] | several | - | PLFGEGPH_00238 or PLFGEGPH_00827 or PLFGEGPH_01282 or PLFGEGPH_02128 | -
GLCRtex: D-glucarate transport via diffusion (extracellular to periplasm) | D-glucarate(2-) [extracellular space] <-> D-glucarate(2-) [periplasm] | several | - | PLFGEGPH_00238 or PLFGEGPH_00827 or PLFGEGPH_01282 or PLFGEGPH_02128 | -
GLCNtex: D-gluconate transport via diffusion (extracellular to periplasm) | D-gluconate [extracellular space] <-> D-gluconate [periplasm] | several | - | PLFGEGPH_00238 or PLFGEGPH_00827 or PLFGEGPH_01282 or PLFGEGPH_02128 | -
GLCURtex: D-glucuronat transport via diffusion (extracellular to periplasm) | D-glucopyranuronate [extracellular space] <-> D-glucopyranuronate [periplasm] | several | - | PLFGEGPH_00238 or PLFGEGPH_00827 or PLFGEGPH_01282 or PLFGEGPH_02128 | -
GLNtex: L-glutamine transport via diffusion (extracellular to periplasm) | L-glutamine [extracellular space] <-> L-glutamine [periplasm] | several | - | PLFGEGPH_00827 or PLFGEGPH_01282 or PLFGEGPH_02128 or PLFGEGPH_00238 | -
O2tex: oxygen transport via diffusion (extracellular to periplasm) | dioxygen [extracellular space] <-> dioxygen [periplasm] | several | - | PLFGEGPH_00238 or PLFGEGPH_00827 or PLFGEGPH_01282 or PLFGEGPH_02128 | -
OCTAtex: Octanoate transport via diffusion (extracellular to periplasm) | octanoate [extracellular space] <-> octanoate [periplasm] | several | - | PLFGEGPH_00238 or PLFGEGPH_00827 or PLFGEGPH_01282 or PLFGEGPH_02128 | -
D_LACtex: D-lactate transport via diffusion (extracellular to periplasm) | (R)-lactate [extracellular space] <-> (R)-lactate [periplasm] | several | - | PLFGEGPH_00238 or PLFGEGPH_00827 or PLFGEGPH_01282 or PLFGEGPH_02128 | -
ORNtex: ornithine transport via diffusion (extracellular to periplasm) | L-ornithinium(1+) [extracellular space] <-> L-ornithinium(1+) [periplasm] | several | - | PLFGEGPH_00238 or PLFGEGPH_00827 or PLFGEGPH_01282 or PLFGEGPH_02128 | -
FRULYStex: fructoselysine transporter via diffusion (extracellular) | fructosyllysine(1+) [extracellular space] <-> fructosyllysine(1+) [periplasm] | several | - | PLFGEGPH_00238 or PLFGEGPH_00827 or PLFGEGPH_01282 or PLFGEGPH_02128 | -
GLCtex: glucose transport via diffusion (extracellular to periplasm) | D-glucopyranose [extracellular space] -> D-glucopyranose [periplasm] | several | - | PLFGEGPH_03955 | -
ASPtex: L-aspartate transport via diffusion (extracellular to periplasm) | L-aspartate(1-) [extracellular space] <-> L-aspartate(1-) [periplasm] | several | - | PLFGEGPH_00238 or PLFGEGPH_00827 or PLFGEGPH_01282 or PLFGEGPH_02128 | -
PHEtex: L-phenylalanine transport via diffusion (extracellular to periplasm) | L-phenylalanine zwitterion [extracellular space] <-> L-phenylalanine zwitterion [periplasm] | several | - | PLFGEGPH_00238 or PLFGEGPH_00827 or PLFGEGPH_01282 or PLFGEGPH_02128 | -
PItex: phosphate transport via diffusion (extracellular to periplasm) | phosphate [extracellular space] <-> phosphate [periplasm] | several | - | PLFGEGPH_00238 or PLFGEGPH_00827 or PLFGEGPH_01282 or PLFGEGPH_02128 | -
RMNtex: L-rhamnose transport via diffusion (extracellular to periplasm) | L-rhamnopyranose [extracellular space] <-> L-rhamnopyranose [periplasm] | several | - | PLFGEGPH_00238 or PLFGEGPH_02128 or PLFGEGPH_00827 or PLFGEGPH_01282 | -
LCTStex: Lactose transport via diffusion (extracellular to periplasm) | lactose [extracellular space] <-> lactose [periplasm] | several | - | PLFGEGPH_00238 or PLFGEGPH_00827 or PLFGEGPH_01282 or PLFGEGPH_02128 | -
LEUtex: L-leucine transport via diffusion (extracellular to periplasm) | L-leucine zwitterion [extracellular space] <-> L-leucine zwitterion [periplasm] | several | - | PLFGEGPH_00238 or PLFGEGPH_00827 or PLFGEGPH_01282 or PLFGEGPH_02128 | -
LYStex: L-lysine transport via diffusion (extracellular to periplasm) | L-lysinium(1+) [extracellular space] <-> L-lysinium(1+) [periplasm] | several | - | PLFGEGPH_00238 or PLFGEGPH_00827 or PLFGEGPH_01282 or PLFGEGPH_02128 | -
LYXtex: L-Lyxose transport via diffusion (extracellular to periplasm) | L-lyxopyranose [extracellular space] <-> L-lyxopyranose [periplasm] | several | - | PLFGEGPH_00238 or PLFGEGPH_00827 or PLFGEGPH_01282 or PLFGEGPH_02128 | -
MANtex: D-mannose transport via diffusion (extracellular to periplasm) | D-mannopyranose [extracellular space] <-> D-mannopyranose [periplasm] | several | - | PLFGEGPH_00238 or PLFGEGPH_00827 or PLFGEGPH_01282 or PLFGEGPH_02128 | -
MAN6Ptex: Mannose 6-phosphate transport via diffusion (extracellular to periplasm) | alpha-D-mannose 6-phosphate(2-) [extracellular space] <-> alpha-D-mannose 6-phosphate(2-) [periplasm] | several | - | PLFGEGPH_02128 or PLFGEGPH_00238 or PLFGEGPH_00827 or PLFGEGPH_01282 | -
MELIBtex: melibiose transport via diffusion (extracellular to periplasm) | melibiose [extracellular space] <-> melibiose [periplasm] | several | - | PLFGEGPH_00238 or PLFGEGPH_00827 or PLFGEGPH_01282 or PLFGEGPH_02128 | -
DMSOtex: Dimethyl sulfoxide transport via diffusion (extracellular to periplasm) | dimethyl sulfoxide [extracellular space] <-> dimethyl sulfoxide [periplasm] | several | - | PLFGEGPH_00238 or PLFGEGPH_00827 or PLFGEGPH_01282 or PLFGEGPH_02128 | -
FRUtex: D-fructose transport via diffusion (extracellular to periplasm) | beta-D-fructofuranose [extracellular space] <-> beta-D-fructofuranose [periplasm] | several | - | PLFGEGPH_00238 or PLFGEGPH_00827 or PLFGEGPH_01282 or PLFGEGPH_02128 | -
FUCtex: L-fucose transport via diffusion (extracellular to periplasm) | alpha-L-fucose [extracellular space] <-> alpha-L-fucose [periplasm] | several | - | PLFGEGPH_00238 or PLFGEGPH_00827 or PLFGEGPH_01282 or PLFGEGPH_02128 | -
FUMtex: Fumarate transport via diffusion (extracellular to periplasm) | fumarate(2-) [extracellular space] <-> fumarate(2-) [periplasm] | several | - | PLFGEGPH_00238 or PLFGEGPH_00827 or PLFGEGPH_01282 or PLFGEGPH_02128 | -
FE2tex: iron (II) transport via diffusion (extracellular to periplasm) | iron(2+) [extracellular space] <-> iron(2+) [periplasm] | several | - | PLFGEGPH_01282 or PLFGEGPH_02128 or PLFGEGPH_00238 or PLFGEGPH_00827 | -
NMNtex: NMN transport via diffusion (extracellular to periplasm) | NMN(-) [extracellular space] <-> NMN(-) [periplasm] | several | - | PLFGEGPH_00238 or PLFGEGPH_00827 or PLFGEGPH_01282 or PLFGEGPH_02128 | -
NO2tex: nitrite transport via diffusion (extracellular to periplasm) | nitrite [extracellular space] <-> nitrite [periplasm] | several | - | PLFGEGPH_00238 or PLFGEGPH_00827 or PLFGEGPH_01282 or PLFGEGPH_02128 | -
23CAMPtex: 23cAMP transport via diffusion (extracellular to periplasm) | 2',3'-cyclic AMP(1-) [extracellular space] <-> 2',3'-cyclic AMP(1-) [periplasm] | several | - | PLFGEGPH_00238 or PLFGEGPH_00827 or PLFGEGPH_01282 or PLFGEGPH_02128 | -
23CCMPtex: 23cCMP transport via diffusion (extracellular to periplasm) | 2',3'-cyclic CMP(1-) [extracellular space] <-> 2',3'-cyclic CMP(1-) [periplasm] | several | - | PLFGEGPH_00238 or PLFGEGPH_00827 or PLFGEGPH_01282 or PLFGEGPH_02128 | -
23CUMPtex: 23cUMP transport via diffusion (extracellular to periplasm) | 2',3'-cyclic UMP(1-) [extracellular space] <-> 2',3'-cyclic UMP(1-) [periplasm] | several | - | PLFGEGPH_00238 or PLFGEGPH_00827 or PLFGEGPH_01282 or PLFGEGPH_02128 | -
23CGMPtex: 23cGMP transport via diffusion (extracellular to periplasm) | 2',3'-cyclic GMP(1-) [extracellular space] <-> 2',3'-cyclic GMP(1-) [periplasm] | several | - | PLFGEGPH_00238 or PLFGEGPH_00827 or PLFGEGPH_01282 or PLFGEGPH_02128 | -
3AMPtex: 3AMP transport via diffusion (extracellular to periplasm) | 3'-AMP(2-) [extracellular space] <-> 3'-AMP(2-) [periplasm] | several | - | PLFGEGPH_00238 or PLFGEGPH_00827 or PLFGEGPH_01282 or PLFGEGPH_02128 | -
3CMPtex: 3CMP transport via diffusion (extracellular to periplasm) | 3'-CMP(2-) [extracellular space] <-> 3'-CMP(2-) [periplasm] | several | - | PLFGEGPH_00238 or PLFGEGPH_00827 or PLFGEGPH_01282 or PLFGEGPH_02128 | -
GDPtex: GDP transport via diffusion (extracellular to periplasm) | GDP(3-) [extracellular space] <-> GDP(3-) [periplasm] | several | - | PLFGEGPH_00827 or PLFGEGPH_01282 or PLFGEGPH_02128 or PLFGEGPH_00238 | -
TMAtex: Trimethylamine transport via diffusion (extracellular to periplasm) | trimethylammonium [extracellular space] <-> trimethylammonium [periplasm] | several | - | PLFGEGPH_00238 or PLFGEGPH_00827 or PLFGEGPH_01282 or PLFGEGPH_02128 | -
TMAOtex: Trimethylamine N-oxide transport via diffusion (extracellular to periplasm) | trimethylamine N-oxide [extracellular space] <-> trimethylamine N-oxide [periplasm] | several | - | PLFGEGPH_00238 or PLFGEGPH_00827 or PLFGEGPH_01282 or PLFGEGPH_02128 | -
TREtex: trehalose transport via diffusion (extracellular to periplasm) | alpha,alpha-trehalose [extracellular space] <-> alpha,alpha-trehalose [periplasm] | several | - | PLFGEGPH_00238 or PLFGEGPH_00827 or PLFGEGPH_01282 or PLFGEGPH_02128 | -
TRPtex: L-tryptophan transport via diffusion (extracellular to periplasm) | L-tryptophan zwitterion [extracellular space] <-> L-tryptophan zwitterion [periplasm] | several | - | PLFGEGPH_00238 or PLFGEGPH_00827 or PLFGEGPH_01282 or PLFGEGPH_02128 | -
PNTOtex: Pantothenate transport via diffusion (extracellular to periplasm) | (R)-pantothenate [extracellular space] <-> (R)-pantothenate [periplasm] | several | - | PLFGEGPH_00238 or PLFGEGPH_00827 or PLFGEGPH_01282 or PLFGEGPH_02128 | -
TYRtex: L-tyrosine transport via diffusion (extracellular to periplasm) | L-tyrosine [extracellular space] <-> L-tyrosine [periplasm] | several | - | PLFGEGPH_00238 or PLFGEGPH_00827 or PLFGEGPH_01282 or PLFGEGPH_02128 | -
URAtex: uracil transport via diffusion (extracellular to periplasm) | uracil [extracellular space] <-> uracil [periplasm] | several | - | PLFGEGPH_00238 or PLFGEGPH_00827 or PLFGEGPH_01282 or PLFGEGPH_02128 | -
UREAtex: Urea transport via diffusion (extracellular to periplasm) | carbamimidic acid [extracellular space] <-> carbamimidic acid [periplasm] | several | - | PLFGEGPH_00238 or PLFGEGPH_00827 or PLFGEGPH_01282 or PLFGEGPH_02128 | -
ETHSO3tex: ethanesulfonate transport via diffusion (extracellular to periplasm) | ethanesulfonate [extracellular space] <-> ethanesulfonate [periplasm] | several | - | PLFGEGPH_00238 or PLFGEGPH_00827 or PLFGEGPH_01282 or PLFGEGPH_02128 | -
BUTSO3tex: butanesulfonate transport via diffusion (extracellular to periplasm) | butane-1-sulfonate [extracellular space] <-> butane-1-sulfonate [periplasm] | several | - | PLFGEGPH_00238 or PLFGEGPH_00827 or PLFGEGPH_01282 or PLFGEGPH_02128 | -
LIPOtex: lipoate transport via diffusion (extracellular to periplasm) | (R)-lipoic acid [extracellular space] <-> (R)-lipoic acid [periplasm] | several | - | PLFGEGPH_01282 or PLFGEGPH_02128 or PLFGEGPH_00827 or PLFGEGPH_00238 | -
VALtex: L-valine transport via diffusion (extracellular to periplasm) | L-valine zwitterion [extracellular space] <-> L-valine zwitterion [periplasm] | several | - | PLFGEGPH_00238 or PLFGEGPH_00827 or PLFGEGPH_01282 or PLFGEGPH_02128 | -
XANtex: xanthine transport via diffusion (extracellular to periplasm) | 7H-xanthine [extracellular space] <-> 7H-xanthine [periplasm] | several | - | PLFGEGPH_00238 or PLFGEGPH_00827 or PLFGEGPH_01282 or PLFGEGPH_02128 | -
XYLtex: D-xylose transport via diffusion (extracellular to periplasm) | D-xylopyranose [extracellular space] <-> D-xylopyranose [periplasm] | several | - | PLFGEGPH_00238 or PLFGEGPH_00827 or PLFGEGPH_01282 or PLFGEGPH_02128 | -
PPPNtex: 3-phenylpropionate transport via diffusion (extracellular to periplasm) | 3-phenylpropionate [extracellular space] <-> 3-phenylpropionate [periplasm] | several | - | PLFGEGPH_00238 or PLFGEGPH_00827 or PLFGEGPH_01282 or PLFGEGPH_02128 | -
ABUTtex: 4-aminobutyrate transport via diffusion (extracellular to periplasm) | gamma-aminobutyric acid [extracellular space] <-> gamma-aminobutyric acid [periplasm] | several | - | PLFGEGPH_00238 or PLFGEGPH_00827 or PLFGEGPH_01282 or PLFGEGPH_02128 | -
PPTtex: Phosphonate transport via diffusion (extracellular to periplasm) | hydrogenphosphite [extracellular space] <-> hydrogenphosphite [periplasm] | several | - | PLFGEGPH_00238 or PLFGEGPH_00827 or PLFGEGPH_01282 or PLFGEGPH_02128 | -
GALBDtex: beta D-galactose transport via diffusion (extracellular to periplasm) | beta-D-galactose [extracellular space] <-> beta-D-galactose [periplasm] | several | - | PLFGEGPH_02128 or PLFGEGPH_00238 or PLFGEGPH_00827 or PLFGEGPH_01282 | -
PTRCtex: putrescine transport via diffusion (extracellular to periplasm) | 1,4-butanediammonium [extracellular space] <-> 1,4-butanediammonium [periplasm] | several | - | PLFGEGPH_00238 or PLFGEGPH_00827 or PLFGEGPH_01282 or PLFGEGPH_02128 | -
PYRtex: pyruvate transport via diffusion (extracellular to periplasm) | pyruvate [extracellular space] <-> pyruvate [periplasm] | several | - | PLFGEGPH_00238 or PLFGEGPH_00827 or PLFGEGPH_01282 or PLFGEGPH_02128 | -
SULFACtex: sulfoaceate transport via diffusion (extracellular to periplasm) | sulfonatoacetate [extracellular space] <-> sulfonatoacetate [periplasm] | several | - | PLFGEGPH_01282 or PLFGEGPH_02128 or PLFGEGPH_00238 or PLFGEGPH_00827 | -
DSERtex: D-serine transport via diffusion (extracellular to periplasm) | D-serine [extracellular space] <-> D-serine [periplasm] | several | - | PLFGEGPH_00238 or PLFGEGPH_00827 or PLFGEGPH_01282 or PLFGEGPH_02128 | -
SERtex: L-serine transport via diffusion (extracellular to periplasm) | L-serine [extracellular space] <-> L-serine [periplasm] | several | - | PLFGEGPH_00238 or PLFGEGPH_00827 or PLFGEGPH_01282 or PLFGEGPH_02128 | -
NOtex: nitric oxide transport via diffusion (extracellular to periplasm) | nitric oxide [extracellular space] <-> nitric oxide [periplasm] | several | - | PLFGEGPH_00238 or PLFGEGPH_00827 or PLFGEGPH_01282 or PLFGEGPH_02128 | -
N2Otex: nitrious oxide transport via diffusion (extracellular to periplasm) | dinitrogen oxide [extracellular space] <-> dinitrogen oxide [periplasm] | several | - | PLFGEGPH_00238 or PLFGEGPH_00827 or PLFGEGPH_01282 or PLFGEGPH_02128 | -
PEAMNtex: phenethylamine transport via diffusion (extracellular to periplasm) | 2-phenylethanaminium [extracellular space] <-> 2-phenylethanaminium [periplasm] | several | - | PLFGEGPH_00238 or PLFGEGPH_00827 or PLFGEGPH_01282 or PLFGEGPH_02128 | -
PACALDtex: phenethylacetaldehyde transport via diffusion (extracellular to periplasm) | phenylacetaldehyde [extracellular space] <-> phenylacetaldehyde [periplasm] | several | - | PLFGEGPH_00238 or PLFGEGPH_00827 or PLFGEGPH_01282 or PLFGEGPH_02128 | -
ACGAL1Ptex: N-acetyl-D-galactosamine 1-phosphate transport via diffusion (extracellular to periplasm) | N-acetyl-alpha-D-galactosamine 1-phosphate(2-) [extracellular space] <-> N-acetyl-alpha-D-galactosamine 1-phosphate(2-) [periplasm] | several | - | PLFGEGPH_00238 or PLFGEGPH_00827 or PLFGEGPH_01282 or PLFGEGPH_02128 | -
ACGALtex: N-acetyl-D-galactosamine transport via diffusion (extracellular to periplasm) | N-acetyl-alpha-D-galactosamine [extracellular space] <-> N-acetyl-alpha-D-galactosamine [periplasm] | several | - | PLFGEGPH_00238 or PLFGEGPH_00827 or PLFGEGPH_01282 or PLFGEGPH_02128 | -
GLCUR1Ptex: D-glucuronate 1-phosphate transport via diffusion (extracellular to periplasm) | 1-phosphonato-alpha-D-glucuronate(3-) [extracellular space] <-> 1-phosphonato-alpha-D-glucuronate(3-) [periplasm] | several | - | PLFGEGPH_00238 or PLFGEGPH_00827 or PLFGEGPH_01282 or PLFGEGPH_02128 | -
UDPGLCURtex: UDP-D-glucuronate transport via diffusion (extracellular to periplasm) | UDP-alpha-D-glucuronate(3-) [extracellular space] <-> UDP-alpha-D-glucuronate(3-) [periplasm] | several | - | PLFGEGPH_00238 or PLFGEGPH_00827 or PLFGEGPH_01282 or PLFGEGPH_02128 | -
ISETACtex: isethionate transport via diffusion (extracellular to periplasm) | isethionate [extracellular space] <-> isethionate [periplasm] | several | - | PLFGEGPH_00238 or PLFGEGPH_00827 or PLFGEGPH_01282 or PLFGEGPH_02128 | -
UDPGtex: UDPglucose transport via diffusion (extracellular to periplasm) | UDP-alpha-D-glucose(2-) [extracellular space] <-> UDP-alpha-D-glucose(2-) [periplasm] | several | - | PLFGEGPH_00238 or PLFGEGPH_00827 or PLFGEGPH_01282 or PLFGEGPH_02128 | -
UDPGALtex: UDPgalactose transport via diffusion (extracellular to periplasm) | UDP-alpha-D-galactose(2-) [extracellular space] <-> UDP-alpha-D-galactose(2-) [periplasm] | several | - | PLFGEGPH_00827 or PLFGEGPH_01282 or PLFGEGPH_02128 or PLFGEGPH_00238 | -
ACGAM1Ptex: N-acetyl-D-glucosamine 1-phosphate transport via diffusion (extracellular to periplasm) | N-acetyl-alpha-D-glucosamine 1-phosphate(2-) [extracellular space] <-> N-acetyl-alpha-D-glucosamine 1-phosphate(2-) [periplasm] | several | - | PLFGEGPH_00238 or PLFGEGPH_00827 or PLFGEGPH_01282 or PLFGEGPH_02128 | -
UACGAMtex: UDP-N-acetyl-D-glucosamine transport via diffusion (extracellular to periplasm) | UDP-N-acetyl-alpha-D-glucosamine(2-) [extracellular space] <-> UDP-N-acetyl-alpha-D-glucosamine(2-) [periplasm] | several | - | PLFGEGPH_00238 or PLFGEGPH_00827 or PLFGEGPH_01282 or PLFGEGPH_02128 | -
UDPACGALtex: UDP-N-acetyl-D-galactosamine transport via diffusion (extracellular to periplasm) | UDP-N-acetyl-alpha-D-galactosamine(2-) [extracellular space] <-> UDP-N-acetyl-alpha-D-galactosamine(2-) [periplasm] | several | - | PLFGEGPH_00238 or PLFGEGPH_00827 or PLFGEGPH_01282 or PLFGEGPH_02128 | -
CYANtex: Cyanide transport via diffusion (extracellular to periplasm) | hydrogen cyanide [extracellular space] <-> hydrogen cyanide [periplasm] | several | - | PLFGEGPH_00238 or PLFGEGPH_00827 or PLFGEGPH_01282 or PLFGEGPH_02128 | -
SO3tex: sulfite transport via diffusion (extracellular to periplasm) | sulfite [extracellular space] <-> sulfite [periplasm] | several | - | PLFGEGPH_00238 or PLFGEGPH_00827 or PLFGEGPH_01282 or PLFGEGPH_02128 | -
TCYNTtex: Thiocyanate transport via diffusion (extracellular to periplasm) | thiocyanate [extracellular space] <-> thiocyanate [periplasm] | several | - | PLFGEGPH_00238 or PLFGEGPH_00827 or PLFGEGPH_01282 or PLFGEGPH_02128 | -
METSOX1tex: L-methionine S-oxide diffusion (extracellular) | L-methionine (S)-S-oxide [extracellular space] <-> L-methionine (S)-S-oxide [periplasm] | several | - | PLFGEGPH_00238 or PLFGEGPH_00827 or PLFGEGPH_01282 or PLFGEGPH_02128 | -
METSOX2tex: L-methionine R-oxide diffusion (extracellular) | L-methionine (R)-S-oxide [extracellular space] <-> L-methionine (R)-S-oxide [periplasm] | several | - | PLFGEGPH_00238 or PLFGEGPH_00827 or PLFGEGPH_01282 or PLFGEGPH_02128 | -
3UMPtex: 3UMP transport via diffusion (extracellular to periplasm) | 3'-UMP(2-) [extracellular space] <-> 3'-UMP(2-) [periplasm] | several | - | PLFGEGPH_00238 or PLFGEGPH_00827 or PLFGEGPH_01282 or PLFGEGPH_02128 | -
MSO3tex: methanesulfonate transport via diffusion (extracellular to periplasm) | methanesulfonate [extracellular space] <-> methanesulfonate [periplasm] | several | - | PLFGEGPH_00238 or PLFGEGPH_00827 or PLFGEGPH_01282 or PLFGEGPH_02128 | -
3GMPtex: 3GMP transport via diffusion (extracellular to periplasm) | guanosine 3'-monophosphate(2-) [extracellular space] <-> guanosine 3'-monophosphate(2-) [periplasm] | several | - | PLFGEGPH_00238 or PLFGEGPH_00827 or PLFGEGPH_01282 or PLFGEGPH_02128 | -
SO4tex: sulfate transport via diffusion (extracellular to periplasm) | sulfate [extracellular space] <-> sulfate [periplasm] | several | - | PLFGEGPH_00238 or PLFGEGPH_00827 or PLFGEGPH_01282 or PLFGEGPH_02128 | -
DOPAtex: dopamine transport via diffusion (extracellular to periplasm) | dopaminium(1+) [extracellular space] <-> dopaminium(1+) [periplasm] | several | - | PLFGEGPH_00238 or PLFGEGPH_00827 or PLFGEGPH_01282 or PLFGEGPH_02128 | -
4HOXPACDtex: 4-hydroxyphenylacetaldehyde transport via diffusion (extracellular to periplasm) | (4-hydroxyphenyl)acetaldehyde [extracellular space] <-> (4-hydroxyphenyl)acetaldehyde [periplasm] | several | - | PLFGEGPH_00238 or PLFGEGPH_00827 or PLFGEGPH_01282 or PLFGEGPH_02128 | -
SPMDtex: spermidine transport via diffusion (extracellular to periplasm) | spermidine(3+) [extracellular space] <-> spermidine(3+) [periplasm] | several | - | PLFGEGPH_02128 or PLFGEGPH_00238 or PLFGEGPH_00827 or PLFGEGPH_01282 | -
ETHAtex: ethanolamine transport via diffusion (extracellular) | ethanolaminium(1+) [extracellular space] <-> ethanolaminium(1+) [periplasm] | several | - | PLFGEGPH_00238 or PLFGEGPH_00827 or PLFGEGPH_01282 or PLFGEGPH_02128 | -
G3PStex: glycerophosphserine transport via diffusion (extracellular to periplasm) | sn-glycero-3-phosphoserine(1-) [extracellular space] <-> sn-glycero-3-phosphoserine(1-) [periplasm] | several | - | PLFGEGPH_00238 or PLFGEGPH_00827 or PLFGEGPH_01282 or PLFGEGPH_02128 | -
SUCCtex: succinate transport via diffusion (extracellular to periplasm) | succinate(2-) [extracellular space] <-> succinate(2-) [periplasm] | several | - | PLFGEGPH_00238 or PLFGEGPH_00827 or PLFGEGPH_01282 or PLFGEGPH_02128 | -
SUCRtex: sucrose transport transport via diffusion (extracellular to periplasm) | sucrose [extracellular space] <-> sucrose [periplasm] | several | - | PLFGEGPH_00238 or PLFGEGPH_00827 or PLFGEGPH_01282 or PLFGEGPH_02128 | -
GLYC2Ptex: Glycerol-2-phosphate transport via diffusion (extracellular to periplasm) | glycerol 2-phosphate(2-) [extracellular space] <-> glycerol 2-phosphate(2-) [periplasm] | several | - | PLFGEGPH_00238 or PLFGEGPH_00827 or PLFGEGPH_01282 or PLFGEGPH_02128 | -
PSERtex: phospho-L-serine transport via diffusion (extracellular to periplasm) | O-phosphonato-L-serine(2-) [extracellular space] <-> O-phosphonato-L-serine(2-) [periplasm] | several | - | PLFGEGPH_00238 or PLFGEGPH_00827 or PLFGEGPH_01282 or PLFGEGPH_02128 | -
TARTRtex: Tartrate transport via diffusion (extracellular to periplasm) | L-tartrate(2-) [extracellular space] <-> L-tartrate(2-) [periplasm] | several | - | PLFGEGPH_00238 or PLFGEGPH_00827 or PLFGEGPH_01282 or PLFGEGPH_02128 | -
R5Ptex: Ribose 5-phosphate transport via diffusion (extracellular to periplasm) | D-ribofuranose 5-phosphate(2-) [extracellular space] <-> D-ribofuranose 5-phosphate(2-) [periplasm] | several | - | PLFGEGPH_00238 or PLFGEGPH_00827 or PLFGEGPH_01282 or PLFGEGPH_02128 | -
THRPtex: phospho-L-threonine transport via diffusion (extracellular to periplasm) | O-phosphonato-L-threonine(2-) [extracellular space] <-> O-phosphonato-L-threonine(2-) [periplasm] | several | - | PLFGEGPH_00238 or PLFGEGPH_00827 or PLFGEGPH_01282 or PLFGEGPH_02128 | -
TYRPtex: phopho-L-tyrosine transport via diffusion (extracellular to periplasm) | O(4)-phosphonatotyrosine(2-) [extracellular space] <-> O(4)-phosphonatotyrosine(2-) [periplasm] | several | - | PLFGEGPH_00238 or PLFGEGPH_00827 or PLFGEGPH_01282 or PLFGEGPH_02128 | -
TAURtex: taurine transport via diffusion (extracellular to periplasm) | taurine [extracellular space] <-> taurine [periplasm] | several | - | PLFGEGPH_00238 or PLFGEGPH_00827 or PLFGEGPH_01282 or PLFGEGPH_02128 | -
THRtex: L-threonine transport via diffusion (extracellular to periplasm) | L-threonine zwitterion [extracellular space] <-> L-threonine zwitterion [periplasm] | several | - | PLFGEGPH_00238 or PLFGEGPH_00827 or PLFGEGPH_01282 or PLFGEGPH_02128 | -
THMDtex: thymidine transport via diffusion (extracellular to periplasm) | thymidine [extracellular space] <-> thymidine [periplasm] | several | - | PLFGEGPH_00238 or PLFGEGPH_00827 or PLFGEGPH_01282 or PLFGEGPH_02128 | -